# Cyanoamino acid metabolism - Brucella melitensis M28
KEGG pathway bmz00460
Organism: Brucella melitensis M28 (Prokaryotes > Bacteria > Alphaproteobacteria > Brucella)
Projected from a reference pathway through KEGG orthologs, so not all of it need apply to this organism.
Only part of this genome's gene assignments is listed here.
Class: Metabolism > Metabolism of other amino acids

[Reactions]
- L-Asparagine => L-Aspartate. L-Asparagine + H2O <=> L-Aspartate + Ammonia (R00485, EC 3.5.1.1). Catalysed by L-asparaginase: BM28_A1950.
- Glycine <=> L-Serine. 5,10-Methylenetetrahydrofolate + Glycine + H2O <=> Tetrahydrofolate + L-Serine (R00945, EC 2.1.2.1). Catalysed by glycine hydroxymethyltransferase: glyA (BM28_A0774).
